One subsystem of L_lactis_NZ9000 (DriesClose/Validation-PaRMMoSaHN), a genome-scale metabolic model of an organism or community that the file does not name: 25 reactions and 5 genes.

- H2O + Acetyl-CoA + Oxaloacetate => H+ + CoA + Citrate in the cytosol. acetyl-CoA:oxaloacetate C-acetyltransferase (thioester-hydrolysing) (EC 2.3.3.3, 2.3.3.16, 2.3.3.1, 4.1.3.7), encoded by KDHFCO_03375. KEGG R00351; MetaNetX MNXR96920.
- Citrate <=> Isocitrate in the cytosol. citrate hydroxymutase (EC 4.2.1.3, 4.2.1.4), encoded by KDHFCO_03380. KEGG R01324; MetaNetX MNXR95384.
- NADP + Isocitrate => CO2 + 2-Oxoglutarate + NADPH in the cytosol. Isocitrate:NADP+ oxidoreductase (decarboxylating) (EC 1.1.1.42), encoded by KDHFCO_03385. KEGG R00267; MetaNetX MNXR100781.
- H+ + 2-Oxoglutarate => CO2 + 4-Oxobutanoate in the cytosol. 2-Oxoglutarate carboxy-lyase (EC 4.1.1.71), encoded by KDHFCO_09460. KEGG R00272; MetaNetX MNXR102243.
- H+ + 2-Oxoglutarate + Isochorismate => CO2 + Pyruvate + SHCHC in the cytosol. menaquinone biosynthesis protein-related (EC 4.1.1.71), encoded by KDHFCO_09460.
- NADP + Isocitrate <=> H+ + NADPH + Oxalosuccinate in the cytosol. Isocitrate:NADP+ oxidoreductase (decarboxylating) (EC 1.1.1.42), encoded by KDHFCO_03385. KEGG R01899; MetaNetX MNXR105340.
- H+ + Oxalosuccinate => CO2 + 2-Oxoglutarate in the cytosol. oxalosuccinate carboxy-lyase (2-oxoglutarate-forming) (EC 1.1.1.42), encoded by KDHFCO_03385. KEGG R00268; MetaNetX MNXR105305.
- NADP + D-threo-Isocitric acid <=> H+ + NADPH + Oxalosuccinate in the cytosol. Isocitrate:NADP+ oxidoreductase (EC 1.1.1.42), encoded by KDHFCO_03385.
- NADP + D-erythro-Isocitric acid <=> H+ + NADPH + Oxalosuccinate in the cytosol. Isocitrate:NADP+ oxidoreductase (EC 1.1.1.42), encoded by KDHFCO_03385.
- Isocitrate <=> H2O + cis-Aconitate in the cytosol. isocitrate hydro-lyase (cis-aconitate-forming) (EC 4.2.1.3, 4.2.1.4), encoded by KDHFCO_03380. KEGG R01900; MetaNetX MNXR95387.
- Citrate <=> H2O + cis-Aconitate in the cytosol. citrate hydro-lyase (cis-aconitate-forming) (EC 4.2.1.3, 4.2.1.4), encoded by KDHFCO_03380. KEGG R01325; MetaNetX MNXR95386.
- D-threo-Isocitric acid <=> H2O + cis-Aconitate in the cytosol. isocitrate hydro-lyase (cis-aconitate-forming) (EC 4.2.1.3, 4.2.1.4), encoded by KDHFCO_03380.
- D-erythro-Isocitric acid <=> H2O + cis-Aconitate in the cytosol. isocitrate hydro-lyase (cis-aconitate-forming) (EC 4.2.1.3, 4.2.1.4), encoded by KDHFCO_03380.
- Citrate <=> D-threo-Isocitric acid in the cytosol. citrate hydroxymutase (EC 4.2.1.3, 4.2.1.4), encoded by KDHFCO_03380.
- NADP + D-threo-Isocitric acid => CO2 + 2-Oxoglutarate + NADPH in the cytosol. Isocitrate:NADP+ oxidoreductase (decarboxylating) (EC 1.1.1.42), encoded by KDHFCO_03385.
- Citrate <=> D-erythro-Isocitric acid in the cytosol. citrate hydroxymutase (EC 4.2.1.3, 4.2.1.4), encoded by KDHFCO_03380.
- NADP + D-erythro-Isocitric acid => CO2 + 2-Oxoglutarate + NADPH in the cytosol. Isocitrate:NADP+ oxidoreductase (decarboxylating) (EC 1.1.1.42), encoded by KDHFCO_03385.
- CO2 + Succinatesemialdehyde-thiamindiphosphateanion => H+ + TPP + 2-Oxoglutarate in the cytosol. alpha-ketoglutarate decarboxylase (EC 4.1.1.71), encoded by KDHFCO_09460.
- L-Malate <=> H2O + Fumarate in the cytosol. (S)-malate hydro-lyase (fumarate-forming) (EC 4.2.1.2), no gene assigned. KEGG R01082; MetaNetX MNXR99705.
- Fumarate + Menaquinol 8 => Succinate + Menaquinone 8 in the cytosol. fumarate reductase (EC 1.3.5.1), encoded by KDHFCO_02040.
- Succinate + Ubiquinone-8 => Fumarate + Ubiquinol-8 in the cytosol. fumarate reductase complex (i.e. FRD, involved in anaerobic respiration, repressed in aerobic respiration) (EC 1.3.5.1), no gene assigned.
- Fumarate + 2-Demethylmenaquinol 8 => Succinate + 2-Demethylmenaquinone 8 in the cytosol. fumarate reductase (EC 1.3.5.1), encoded by KDHFCO_02040.
- Succinate + Ubiquinone-6 => Fumarate + Ubiquinol-6 in the cytosol. Succinic dehydrogenase (EC 1.3.5.1), no gene assigned.
- Fumarate [cytosol] + mql7 [extracellular space] <=> Succinate [cytosol] + Menaquinone 7 [extracellular space]. succinate dehydrogenase (menaquinol 7:0 proton) (EC 1.3.5.1), encoded by KDHFCO_02040.
- Fumarate [cytosol] + methymenaquinol 7 [extracellular space] => Succinate [cytosol] + methylmenaquinone 7 [extracellular space]. succinate dehydrogenase (methylmenaquinol 7: 0proton) (EC 1.3.5.1), encoded by KDHFCO_02040.

Genes: KDHFCO_03385, KDHFCO_09460, KDHFCO_03375, KDHFCO_03380, KDHFCO_02040

Subsystem: TCA cycle IV (2-oxoglutarate decarboxylase)